One subsystem of EMBL GEMs Holdemanella biformis DSM 3989, a genome-scale metabolic model of Holdemanella biformis DSM 3989: 3 reactions and 4 genes.
The model file names no subsystems; reactions are grouped by the subsystem or pathway that their identifiers have in BiGG, VMH, KEGG or MetaCyc, so a group may be only a fragment of its pathway.

1. D Fructose 1 phosphate D glyceraldehyde 3 phosphate lyase, EC 4.1.2.13
   D-Fructose 1-phosphate <-> Dihydroxyacetone phosphate + D-Glyceraldehyde  (cytosol)
   Genes: fba

2. Mannose 1 phosphate guanylyltransferase, EC 2.7.7.13
   GTP + H+ + D-Mannose 1-phosphate -> GDP-D-mannose + Diphosphate  (cytosol)
   Genes: EUBIFOR_RS00485 or gmhB

3. D sorbitol dehydrogenase  D fructose producing, EC 1.1.1.15
   NAD+ + D-Sorbitol -> D-Fructose + H+ + NADH  (cytosol)
   Genes: EUBIFOR_RS01425

Genes: fba, EUBIFOR_RS00485, gmhB, EUBIFOR_RS01425

Subsystem: Fructose and mannose metabolism